Published model AraGEM: beta-Alanine metabolism
Organism: Arabidopsis thaliana
8 reactions and 13 genes.
The model file names no subsystems; reactions are grouped by the subsystem or pathway that their identifiers have in BiGG, VMH, KEGG or MetaCyc, so a group may be only a fragment of its pathway.

1. malonyl-CoA decarboxylase family protein
   Malonyl-CoA -> Acetyl-CoA + CO2_c  (cytosol)

2. glutamate decarboxylase 2 (GAD 2)
   L-Aspartate_c -> CO2_c + beta-Alanine  (cytosol)

3. pantoate-beta-alanine ligase
   ATP_c + (R)-Pantoate + beta-Alanine -> AMP_c + Pantothenate + Pyrophosphate_c  (cytosol)
   Genes: PANC [AT5G48840]

4. methylmalonate-semialdehyde dehydrogenase, putative
   3-Oxopropanoate + CoA_c + NAD+ -> Acetyl-CoA + CO2_c + H+_c + NADH  (cytosol)

5. acyl-CoA dehydrogenase-related
   FAD + Propanoyl-CoA <-> FADH2 + Propenoyl-CoA  (cytosol)
   Genes: IBR3 [AT3G06810]

6. enoyl-CoA hydratase/isomerase family protein
   3-Hydroxypropionyl-CoA <-> H2O_c + Propenoyl-CoA  (cytosol)
   Genes: MFP2 [AT3G06860] or ECHIA [AT4G16210] or AT4G16800 or AIM1 [AT4G29010]

7. aldehyde dehydrogenase, mitochondrial (ALDH3)
   H2O_c + NAD+ + beta-Aminopropion aldehyde -> NADH + beta-Alanine  (cytosol)
   Genes: ALDH2B7 [AT1G23800] or ALDH7B4 [AT1G54100] or ALDH2B4 [AT3G48000] or ALDH3I1 [AT4G34240]

8. copper amine oxidase, putative
   1,3-Diaminopropane + H2O_c + Oxygen_c -> H2O2 + NH3_c + beta-Aminopropion aldehyde  (cytosol)
   Genes: AT2G42490 or AT3G43670 or AO1 [AT4G14940]

Genes: ALDH2B7, ALDH7B4, ALDH2B4, ALDH3I1, IBR3, PANC, MFP2, ECHIA, AT4G16800, AIM1, AT2G42490, AT3G43670, AO1